Pathway: Peptidoglycan biosynthesis - Streptacidiphilus sp. PB12-B1b
KEGG pathway stpz00550
Organism: Streptacidiphilus sp. PB12-B1b (Prokaryotes > Bacteria > Actinomycetota > Kitasatosporales)
Derived from the reference map by orthology, which does not show that the pathway is active here.
Only part of this genome's gene assignments is listed here.
Class: Metabolism > Glycan biosynthesis and metabolism

Peptidoglycan is a macromolecule made of long aminosugar strands cross-linked by short peptides. It forms the cell wall in bacteria surrounding the cytoplasmic membrane. The glycan strands are typically comprised of repeating N-acetylglucosamine (GlcNAc) and N-acetylmuramic acid (MurNAc) disaccharides. Each MurNAc is linked to a peptide of three to five amino acid residues. Disaccharide subunits are first assembled on the cytoplasmic side of the bacterial membrane on a polyisoprenoid anchor (lipid I and II). Polymerization of disaccharide subunits by transglycosylases and cross-linking of glycan strands by transpeptidases occur on the other side of the membrane. Bacterial cell wall biosynthesis inhibitors form a major class of antibiotics.

## Reactions
- UDP-N-acetyl-alpha-D-glucosamine => UDP-N-acetyl-3-(1-carboxyvinyl)-D-glucosamine. Phosphoenolpyruvate + UDP-N-acetyl-alpha-D-glucosamine <=> UDP-N-acetyl-3-(1-carboxyvinyl)-D-glucosamine + Orthophosphate (R00660, EC 2.5.1.7). Catalysed by UDP-N-acetylglucosamine 1-carboxyvinyltransferase: murA (GXW83_05795).
- Undecaprenyl-diphospho-N-acetylmuramoyl-(N-acetylglucosamine)-L-alanyl-gamma-D-glutamyl-L-lysyl-D-alanyl-D-alanine => Undecaprenyl-diphospho-N-acetylmuramoyl-(N-acetylglucosamine)-L-alanyl-D-isoglutaminyl-L-lysyl-D-alanyl-D-alanine. ATP + Undecaprenyl-diphospho-N-acetylmuramoyl-(N-acetylglucosamine)-L-alanyl-gamma-D-glutamyl-L-lysyl-D-alanyl-D-alanine + Ammonia <=> ADP + Orthophosphate + Undecaprenyl-diphospho-N-acetylmuramoyl-(N-acetylglucosamine)-L-alanyl-D-isoglutaminyl-L-lysyl-D-alanyl-D-alanine (R05030, EC 6.3.5.13). Catalysed by lipid II isoglutaminyl synthase (glutamine-hydrolysing): GXW83_11310.
